Alternate Carbon Metabolism in an organism or community that the file does not name
Subsystem of SRR9205796.asm1 (Gibbons-Lab/2021_microbiome_course_data), a genome-scale metabolic model of an organism or community that the file does not name. It holds 138 reactions and 115 genes.
The model file names no subsystems; reactions are grouped by the subsystem or pathway that their identifiers have in BiGG, VMH, KEGG or MetaCyc, so a group may be only a fragment of its pathway.

1. S-Propane-1,2-diol facilitated transport
   (S)-Propane-1,2-diol [extracellular space] <-> (S)-Propane-1,2-diol [cytosol]
   Genes: k141_57_166

2. Lacaldehyde reductase (S-propane-1,2-diol forming), EC 1.1.1.77
   H+ + L-Lactaldehyde + Nicotinamide adenine dinucleotide - reduced <-> (S)-Propane-1,2-diol + Nicotinamide adenine dinucleotide  (cytosol)
   Genes: k141_1_214 or k141_96_82

3. 1,3-propanediol dehydrogenase
   3-Hydroxypropanal + H+ + Nicotinamide adenine dinucleotide phosphate - reduced <-> 1,3-Propanediol + Nicotinamide adenine dinucleotide phosphate  (cytosol)
   Genes: k141_16_50

4. 2-dehydro-D-gluconate reductase (NADH)
   2-Dehydro-D-gluconate + H+ + Nicotinamide adenine dinucleotide - reduced -> D-Gluconate + Nicotinamide adenine dinucleotide  (cytosol)
   Genes: k141_126_64 or k141_67_65

5. 5-keto-D-gluconate 5-reductase
   D-Gluconate + Nicotinamide adenine dinucleotide <-> 5-Dehydro-D-gluconate + H+ + Nicotinamide adenine dinucleotide - reduced  (cytosol)
   Genes: k141_23_36

6. 5-dehydro-D-gluconate reductase, EC 1.1.1.69
   5-Dehydro-D-gluconate + H+ + Nicotinamide adenine dinucleotide phosphate - reduced -> D-Gluconate + Nicotinamide adenine dinucleotide phosphate  (cytosol)
   Genes: k141_23_36

7. Gluconokinase, EC 2.7.1.12
   ATP + D-Gluconate -> 6-Phospho-D-gluconate + ADP + H+  (cytosol)
   Genes: k141_127_149

8. L-idonate 5-dehydrogenase, EC 1.1.1.264, 1.1.1.366
   5-Dehydro-D-gluconate + H+ + Nicotinamide adenine dinucleotide - reduced <-> L-Idonate + Nicotinamide adenine dinucleotide  (cytosol)

9. 2-dehydro-D-gluconate reductase (NADPH), EC 1.1.1.215
   2-Dehydro-D-gluconate + H+ + Nicotinamide adenine dinucleotide phosphate - reduced -> D-Gluconate + Nicotinamide adenine dinucleotide phosphate  (cytosol)
   Genes: k141_126_64 or k141_67_65

10. Alpha-amylase
   1,4-alpha-D-glucan -> Maltohexaose  (cytosol)
   Genes: k141_112_10

11. Amylomaltase (maltohexaose), EC 2.4.1.25
   Maltose + Maltohexaose -> D-Glucose + Maltoheptaose  (cytosol)
   Genes: k141_105_9

12. Xylose isomerase, EC 5.3.1.5
   D-Glucose <-> D-Fructose  (cytosol)
   Genes: k141_47_438

13. Hexokinase (D-fructose:ATP), EC 2.7.1.1, 2.7.1.4
   ATP + D-Fructose -> ADP + D-Fructose 6-phosphate + H+  (cytosol)
   Genes: k141_113_17 or k141_122_44 or k141_50_7 or k141_86_3 or k141_96_100

14. Allulose 6-phosphate epimerase, EC 5.1.3.-
   Allulose 6-phosphate <-> D-Fructose 6-phosphate  (cytosol)

15. D-fructose 6-phosphate phosphatase
   D-Fructose 6-phosphate + H2O -> D-Fructose + Phosphate  (cytosol)
   Genes: k141_112_19 or k141_98_63

16. Mannose-6-phosphate isomerase, EC 5.3.1.8
   D-Mannose 6-phosphate <-> D-Fructose 6-phosphate  (cytosol)
   Genes: k141_39_23 or k141_80_15 or k141_8_23

17. Maltodextrin glucosidase (maltoheptaose), EC 3.2.1.20
   H2O + Maltoheptaose -> D-Glucose + Maltohexaose  (cytosol)
   Genes: k141_94_1 or k141_96_5

18. Maltodextrin glucosidase (maltohexaose), EC 3.2.1.20
   H2O + Maltohexaose -> D-Glucose + Maltopentaose  (cytosol)
   Genes: k141_94_1 or k141_96_5

19. Amylomaltase (maltopentaose), EC 2.4.1.25
   Maltose + Maltopentaose -> D-Glucose + Maltohexaose  (cytosol)
   Genes: k141_105_9

20. Maltodextrin phosphorylase (maltohexaose), EC 2.4.1.1
   Maltohexaose + Phosphate <-> D-Glucose 1-phosphate + Maltopentaose  (cytosol)
   Genes: k141_4_8

21. Maltodextrin phosphorylase (maltopentaose), EC 2.4.1.1
   Maltopentaose + Phosphate <-> D-Glucose 1-phosphate + Maltotetraose  (cytosol)
   Genes: k141_4_8

22. Maltodextrin phosphorylase (maltoheptaose), EC 2.4.1.1
   Maltoheptaose + Phosphate <-> D-Glucose 1-phosphate + Maltohexaose  (cytosol)
   Genes: k141_4_8

23. Phosphoglucomutase, EC 5.4.2.2, 5.4.2.5, 5.4.2.8
   D-Glucose 1-phosphate <-> D-Glucose 6-phosphate  (cytosol)
   Genes: k141_103_23 or k141_124_292 or k141_126_37 or k141_38_115

24. Maltooligosyltrehalose synthase (maltohexaose)
   Maltohexaose -> Maltotetraosyltrehalose  (cytosol)

25. Maltooligosyltrehalose trehalohydrolase (maltotetraosyltrehalose)
   H2O + Maltotetraosyltrehalose -> Maltotetraose + Trehalose  (cytosol)
   Genes: k141_85_3

26. Amylomaltase (maltotetraose), EC 2.4.1.25
   Maltose + Maltotetraose -> D-Glucose + Maltopentaose  (cytosol)
   Genes: k141_105_9

27. Maltodextrin glucosidase (maltopentaose), EC 3.2.1.20, 3.2.1.74
   H2O + Maltopentaose -> D-Glucose + Maltotetraose  (cytosol)
   Genes: k141_94_1 or k141_96_5

28. Maltodextrin glucosidase (maltotetraose)
   H2O + Maltotetraose -> D-Glucose + Maltotriose  (cytosol)
   Genes: k141_27_2 or k141_94_1 or k141_96_5

29. Amylomaltase (maltotriose), EC 2.4.1.25
   Maltose + Maltotriose -> D-Glucose + Maltotetraose  (cytosol)
   Genes: k141_105_9

30. Maltodextrin glucosidase (maltotriose), EC 3.2.1.20
   H2O + Maltotriose -> D-Glucose + Maltose  (cytosol)
   Genes: k141_27_2 or k141_94_1 or k141_96_5 or k141_98_127

31. Maltose trehalose isomerase, EC 5.4.99.16
   Trehalose <-> Maltose  (cytosol)
   Genes: k141_27_2 or k141_96_5

32. Maltooligosyltrehalose synthase (maltopentaose)
   Maltopentaose -> Maltotriosyltrehalose  (cytosol)

33. Maltooligosyltrehalose trehalohydrolase (maltotriosyltrehalose)
   H2O + Maltotriosyltrehalose -> Maltotriose + Trehalose  (cytosol)
   Genes: k141_85_3

34. Alpha-amylase (periplasm)
   1,4-alpha-D-glucan -> Maltohexaose  (periplasm)
   Genes: k141_96_5

35. N-acetylmuramate 6-phosphate hydrolase, EC 4.2.1.126
   N-acetylmuramate 6-phosphate + H2O -> N-Acetyl-D-glucosamine 6-phosphate + D-Lactate  (cytosol)
   Genes: k141_57_133

36. N-acetylglucosamine-6-phosphate deacetylase, EC 3.5.1.25
   N-Acetyl-D-glucosamine 6-phosphate + H2O -> Acetate + D-Glucosamine 6-phosphate  (cytosol)
   Genes: k141_96_111 or k141_99_132

37. Glucosamine-6-phosphate deaminase, EC 3.5.99.6
   D-Glucosamine 6-phosphate + H2O -> D-Fructose 6-phosphate + Ammonium  (cytosol)
   Genes: k141_72_11

38. N-acetylmannosamine 6-phosphate epimerase, EC 5.1.3.9
   N-Acetyl-D-mannosamine 6-phosphate <-> N-Acetyl-D-glucosamine 6-phosphate  (cytosol)

39. Alcohol dehydrogenase (methanol), EC 1.1.1.244
   Methanol + Nicotinamide adenine dinucleotide <-> Formaldehyde + H+ + Nicotinamide adenine dinucleotide - reduced  (cytosol)
   Genes: k141_124_11 or k141_1_214 or k141_96_82

40. Alcohol dehydrogenase (glycerol), EC 1.1.1.21, 1.1.1.72
   D-Glyceraldehyde + H+ + Nicotinamide adenine dinucleotide - reduced <-> Glycerol + Nicotinamide adenine dinucleotide  (cytosol)
   Genes: k141_1_214

41. Glycerol kinase, EC 2.7.1.30
   ATP + Glycerol -> ADP + Glycerol 3-phosphate + H+  (cytosol)
   Genes: k141_127_149 or k141_42_12

42. Glycerol-3-phosphate dehydrogenase (NADP), EC 1.1.1.94
   Glycerol 3-phosphate + Nicotinamide adenine dinucleotide phosphate <-> Dihydroxyacetone phosphate + H+ + Nicotinamide adenine dinucleotide phosphate - reduced  (cytosol)
   Genes: k141_124_288

43. Alkaline phosphatase, EC 3.1.3.1, 3.1.3.2
   Dihydroxyacetone phosphate + H2O -> Dihydroxyacetone + Phosphate  (cytosol)
   Genes: k141_111_2 or k141_60_14

44. Dihydroxyacetone phosphotransferase, EC 2.7.1.121
   Dihydroxyacetone + Phosphoenolpyruvate -> Dihydroxyacetone phosphate + Pyruvate  (cytosol)
   Genes: k141_70_42

45. L-fuculose 1-phosphate aldolase, EC 4.1.2.17
   L-Fuculose 1-phosphate <-> Dihydroxyacetone phosphate + L-Lactaldehyde  (cytosol)
   Genes: k141_129_4

46. Rhamnulose-1-phosphate aldolase, EC 4.1.2.19
   L-Rhamnulose 1-phosphate <-> Dihydroxyacetone phosphate + L-Lactaldehyde  (cytosol)
   Genes: k141_1_210 or k141_1_213

47. Tagatose-bisphosphate aldolase, EC 4.1.2.40
   D-Tagatose 1,6-biphosphate <-> Dihydroxyacetone phosphate + Glyceraldehyde 3-phosphate  (cytosol)
   Genes: k141_85_32

48. 2-dehydro-3-deoxy-6-phosphogalactonate aldolase, EC 4.1.2.21, 4.1.2.55
   2-Dehydro-3-deoxy-D-galactonate 6-phosphate <-> Glyceraldehyde 3-phosphate + Pyruvate  (cytosol)

49. Methylisocitrate lyase, EC 4.1.3.30
   Methylisocitrate <-> Pyruvate + Succinate  (cytosol)
   Genes: k141_9_4

50. 3-oxoacid CoA-transferase (Succinyl-CoA: 3-methylbutanoate)
   3-Methylbutanoic acid + Succinyl-CoA <-> Isovaleryl-CoA + Succinate  (cytosol)
   Genes: k141_117_34

51. 3-Methylbutanoyl-CoA:(acceptor) 2,3-oxidoreductase, EC 1.3.8.4, 1.3.8.7, 1.3.99.10
   Flavin adenine dinucleotide oxidized + Isovaleryl-CoA <-> 3-Methylbut-2-enoyl-CoA + Flavin adenine dinucleotide reduced  (cytosol)

52. Propanoyl-CoA: succinate CoA-transferase, EC 2.8.3.1
   Propanoyl-CoA + Succinate -> Propionate (n-C3:0) + Succinyl-CoA  (cytosol)
   Genes: k141_117_34

53. Acetate-CoA ligase (ADP-forming), EC 6.2.1.13
   ATP + Coenzyme A + Propionate (n-C3:0) -> ADP + Phosphate + Propanoyl-CoA  (cytosol)
   Genes: k141_1_201

54. 2-methylcitrate synthase, EC 2.3.3.5
   H2O + Oxaloacetate + Propanoyl-CoA -> 2-Methylcitrate + Coenzyme A + H+  (cytosol)
   Genes: k141_124_236

55. 2-methylcitrate dehydratase, EC 4.2.1.79
   2-Methylcitrate -> Cis-2-Methylaconitate + H2O  (cytosol)

56. 2-methylisocitrate dehydratase, EC 4.2.1.99
   Cis-2-Methylaconitate + H2O <-> Methylisocitrate  (cytosol)
   Genes: k141_124_238

57. Phosphate acetyltransferase, EC 2.3.1.222, 2.3.1.8
   Phosphate + Propanoyl-CoA -> Coenzyme A + Propanoyl phosphate  (cytosol)
   Genes: k141_124_8 or k141_96_11

58. Propionate kinase, EC 2.7.2.15
   ADP + Propanoyl phosphate <-> ATP + Propionate (n-C3:0)  (cytosol)
   Genes: k141_96_10

59. Methylmalonyl-CoA mutase
   Succinyl-CoA -> (S)-Methylmalonyl-CoA  (cytosol)
   Genes: k141_124_255

60. Methylmalonyl-CoA decarboxylase, EC 4.1.1.41, 4.1.1.9
   H+ + (S)-Methylmalonyl-CoA -> CO2 + Propanoyl-CoA  (cytosol)
   Genes: k141_85_27

61. Methylmalonyl-CoA epimerase, EC 5.1.99.1
   (R)-Methylmalonyl-CoA <-> (S)-Methylmalonyl-CoA  (cytosol)
   Genes: k141_85_26

62. Methylmalonyl-CoA mutase, EC 5.4.99.2
   Succinyl-CoA -> (R)-Methylmalonyl-CoA  (cytosol)
   Genes: k141_124_255 or (k141_124_255 and k141_124_256)

63. Glycerol-3-phosphatase, EC 3.1.3.2, 3.1.3.21
   Glycerol 3-phosphate + H2O -> Glycerol + Phosphate  (cytosol)
   Genes: k141_112_19

64. Alcohol dehydrogenase (butanol), EC 1.1.1.-
   Butanol + Nicotinamide adenine dinucleotide <-> Butanal + H+ + Nicotinamide adenine dinucleotide - reduced  (cytosol)
   Genes: k141_1_214

65. Aldehyde dehydrogenase (butanal, NAD)
   Butanal + H2O + Nicotinamide adenine dinucleotide -> Butyrate (n-C4:0) + 2 H+ + Nicotinamide adenine dinucleotide - reduced  (cytosol)

66. Aldehyde dehydrogenase (propanal, NADP)
   H2O + Nicotinamide adenine dinucleotide phosphate + Propanal -> 2 H+ + Nicotinamide adenine dinucleotide phosphate - reduced + Propionate (n-C3:0)  (cytosol)
   Genes: k141_16_50

67. Allose kinase, EC 2.7.1.55
   D-Allose + ATP -> ADP + D-Allose 6-phosphate + H+  (cytosol)
   Genes: k141_96_100

68. Allose 6-phosphate isomerase, EC 5.3.1.6
   D-Allose 6-phosphate <-> Allulose 6-phosphate  (cytosol)
   Genes: k141_18_63

69. Altronate hydrolase, EC 4.2.1.7
   D-Altronate -> 2-Dehydro-3-deoxy-D-gluconate + H2O  (cytosol)
   Genes: k141_16_1

70. 2-dehydro-3-deoxygluconokinase, EC 2.7.1.178, 2.7.1.45
   2-Dehydro-3-deoxy-D-gluconate + ATP -> 2-Dehydro-3-deoxy-D-gluconate 6-phosphate + ADP + H+  (cytosol)
   Genes: k141_16_3

71. N-acetyl-D-mannosamine kinase, EC 2.7.1.60
   N-Acetyl-D-mannosamine + ATP -> N-Acetyl-D-mannosamine 6-phosphate + ADP + H+  (cytosol)
   Genes: k141_113_17 or k141_41_57

72. L-fucose isomerase, EC 5.3.1.3
   D Arabinose <-> D-Ribulose  (cytosol)
   Genes: k141_42_14

73. L-arabinose isomerase, EC 5.3.1.4, 5.3.1.5
   L-Arabinose <-> L-Ribulose  (cytosol)
   Genes: k141_129_3

74. L-ribulokinase (L-ribulose), EC 2.7.1.16
   ATP + L-Ribulose -> ADP + H+ + L-Ribulose 5-phosphate  (cytosol)
   Genes: k141_129_2 or k141_1_210 or k141_47_439

75. L-ribulose-phosphate 4-epimerase, EC 5.1.3.4
   L-Ribulose 5-phosphate <-> D-Xylulose 5-phosphate  (cytosol)
   Genes: k141_129_4 or k141_38_111

76. 3,5-cyclic-nucleotide phosphodiesterase
   Cyclic diguanosine monophosphate + H2O -> 5-Phosphoguanylyl(3->5)guanosine + H+  (cytosol)
   Genes: k141_11_27 or k141_53_6 or k141_67_173 or k141_67_37 or k141_86_6

77. 2,4-dihydroxyhept-2-ene-1,7-dioic acid aldolase, EC 4.1.2.52
   2,4-Dihydroxyhept-2-enedioate -> Pyruvate + Succinic semialdehyde  (cytosol)

78. 2,5-diketo-D-gluconate reductase
   2,5-diketo-D-gluconate + H+ + Nicotinamide adenine dinucleotide phosphate - reduced -> 2-Dehydro-L-gulonate + Nicotinamide adenine dinucleotide phosphate  (cytosol)
   Genes: k141_11_128

79. 2-Dehydro-L-gulonate reductase to gluconate (NADH)
   2-Dehydro-L-gulonate + H+ + Nicotinamide adenine dinucleotide - reduced -> D-Gluconate + Nicotinamide adenine dinucleotide  (cytosol)
   Genes: k141_126_64

80. 2-Dehydro-L-gulonate reductase to gluconate (NADPH)
   2-Dehydro-L-gulonate + H+ + Nicotinamide adenine dinucleotide phosphate - reduced -> D-Gluconate + Nicotinamide adenine dinucleotide phosphate  (cytosol)
   Genes: k141_126_64

81. 2-dehydro-L-gulonate reductase (NADH)
   2-Dehydro-L-gulonate + H+ + Nicotinamide adenine dinucleotide - reduced -> L-Idonate + Nicotinamide adenine dinucleotide  (cytosol)
   Genes: k141_126_64 or k141_67_65

82. 2-dehydro-L-gulonate reductase (NADPH)
   2-Dehydro-L-gulonate + H+ + Nicotinamide adenine dinucleotide phosphate - reduced -> L-Idonate + Nicotinamide adenine dinucleotide phosphate  (cytosol)
   Genes: k141_126_64 or k141_67_65

83. 2,5-diketo-D-gluconate reductase (NADH)
   2,5-diketo-D-gluconate + H+ + Nicotinamide adenine dinucleotide - reduced -> 5-Dehydro-D-gluconate + Nicotinamide adenine dinucleotide  (cytosol)
   Genes: k141_126_64 or k141_67_65

84. 2,5-diketo-D-gluconate reductase (NADPH), EC 1.1.1.215
   2,5-diketo-D-gluconate + H+ + Nicotinamide adenine dinucleotide phosphate - reduced -> 5-Dehydro-D-gluconate + Nicotinamide adenine dinucleotide phosphate  (cytosol)
   Genes: k141_126_64 or k141_67_65

85. Deoxyribokinase, EC 2.7.1.15
   ATP + Deoxyribose -> 2-Deoxy-D-ribose 5-phosphate + ADP + H+  (cytosol)
   Genes: k141_122_44 or k141_122_45

86. Deoxyribose-phosphate aldolase, EC 4.1.2.4
   2-Deoxy-D-ribose 5-phosphate -> Acetaldehyde + Glyceraldehyde 3-phosphate  (cytosol)
   Genes: k141_127_151 or k141_23_4

87. Aldehyde dehydrogenase (acetaldehyde, NADP), EC 1.2.1.-, 1.2.1.4, 1.2.1.5
   Acetaldehyde + H2O + Nicotinamide adenine dinucleotide phosphate -> Acetate + 2 H+ + Nicotinamide adenine dinucleotide phosphate - reduced  (cytosol)
   Genes: k141_11_77 or k141_16_50 or k141_68_11

88. D(-)-tartrate dehydratase, EC 4.2.1.81
   D-tartrate -> H2O + Oxaloacetate  (cytosol)
   Genes: k141_36_103

89. D-xylonate dehydratase
   D-Xylonate <-> 2-dehydro-3-deoxy-D-arabinonate + H2O  (cytosol)
   Genes: k141_124_244

90. D-fructose 1-phosphate phosphatase
   D-Fructose 1-phosphate + H2O -> D-Fructose + Phosphate  (cytosol)
   Genes: k141_112_19 or k141_98_63

91. L-fucose isomerase, EC 5.3.1.3
   L-Fucose <-> L-fuculose  (cytosol)
   Genes: k141_42_14

92. L-fuculokinase, EC 2.7.1.51
   ATP + L-fuculose -> ADP + L-Fuculose 1-phosphate + H+  (cytosol)

93. Beta-fructofuranosidase, EC 3.2.1.26
   H2O + Sucrose 6-phosphate -> D-Fructose + D-Glucose 6-phosphate  (cytosol)
   Genes: k141_50_5 or k141_59_5

94. Galactarate dehydratase, EC 4.2.1.42
   D-Galactarate -> 5-Dehydro-4-deoxy-D-glucarate + H2O  (cytosol)
   Genes: k141_16_1

95. 5-dehydro-4-deoxyglucarate aldolase, EC 4.1.2.20
   5-Dehydro-4-deoxy-D-glucarate -> 2-Hydroxy-3-oxopropanoate + Pyruvate  (cytosol)

96. Hydroxypyruvate isomerase, EC 5.3.1.22
   Hydroxypyruvate <-> 2-Hydroxy-3-oxopropanoate  (cytosol)

97. Galactonate dehydratase, EC 4.2.1.140, 4.2.1.6
   D-Galactonate -> 2-Dehydro-3-deoxy-D-galactonate + H2O  (cytosol)

98. 2-dehydro-3-deoxygalactonokinase, EC 2.7.1.178, 2.7.1.58
   2-Dehydro-3-deoxy-D-galactonate + ATP -> 2-Dehydro-3-deoxy-D-galactonate 6-phosphate + ADP + H+  (cytosol)

99. Aldose-1-epimerase, EC 5.1.3.3
   Beta D-Galactose -> D-Galactose  (periplasm)
   Genes: k141_96_171

100. A-galactosidase (melibiose), EC 3.2.1.22
   H2O + Melibiose -> D-Galactose + D-Glucose  (cytosol)
   Genes: k141_94_1 or k141_94_43 or k141_96_5

101. Galactokinase, EC 2.7.1.6
   ATP + D-Galactose <-> ADP + Alpha-D-Galactose 1-phosphate + H+  (cytosol)
   Genes: k141_80_12

102. Galactitol-1-phosphate dehydrogenase, EC 1.1.1.251
   Galactitol 1-phosphate + Nicotinamide adenine dinucleotide <-> H+ + Nicotinamide adenine dinucleotide - reduced + D-Tagatose 6-phosphate  (cytosol)
   Genes: k141_96_82

103. Phosphofructokinase, EC 2.7.1.11, 2.7.1.144, 2.7.1.56
   ATP + D-Tagatose 6-phosphate -> ADP + H+ + D-Tagatose 1,6-biphosphate  (cytosol)
   Genes: k141_124_229 or k141_98_59

104. Glucuronate isomerase (D-glucuronate), EC 5.3.1.12
   D-Glucuronate <-> D-Fructuronate  (cytosol)
   Genes: k141_47_255

105. Mannonate oxidoreductase, EC 1.1.1.57
   D-Mannonate + Nicotinamide adenine dinucleotide <-> D-Fructuronate + H+ + Nicotinamide adenine dinucleotide - reduced  (cytosol)

106. Glucuronate isomerase (D-galacturonate), EC 5.3.1.12
   D-Galacturonate <-> D-Tagaturonate  (cytosol)
   Genes: k141_47_255

107. Tagaturonate reductase, EC 1.1.1.58
   D-Altronate + Nicotinamide adenine dinucleotide <-> H+ + Nicotinamide adenine dinucleotide - reduced + D-Tagaturonate  (cytosol)
   Genes: k141_47_253

108. Hydroxypyruvate reductase (NADH), EC 1.1.1.26, 1.1.1.29, 1.1.1.81
   H+ + Hydroxypyruvate + Nicotinamide adenine dinucleotide - reduced -> (R)-Glycerate + Nicotinamide adenine dinucleotide  (cytosol)
   Genes: k141_126_64 or k141_38_79 or k141_67_65 or k141_98_54

109. Hydroxypyruvate reductase (NADPH), EC 1.1.1.79, 1.1.1.81
   H+ + Hydroxypyruvate + Nicotinamide adenine dinucleotide phosphate - reduced -> (R)-Glycerate + Nicotinamide adenine dinucleotide phosphate  (cytosol)
   Genes: k141_126_64 or k141_67_65 or k141_98_54

110. Ketoinositol reductase
   2-Inosose + H+ + Nicotinamide adenine dinucleotide phosphate - reduced -> Myo-Inositol + Nicotinamide adenine dinucleotide phosphate  (cytosol)
   Genes: k141_122_122

111. B-galactosidase, EC 3.2.1.108, 3.2.1.23
   H2O + Lactose -> D-Galactose + D-Glucose  (cytosol)
   Genes: k141_36_166 or k141_45_19 or k141_47_46 or k141_69_9

112. B-galactosidase, EC 3.2.1.108, 3.2.1.23
   H2O + Lactose -> D-Galactose + D-Glucose  (periplasm)
   Genes: k141_96_131

113. Lyxose isomerase, EC 5.3.1.-
   L-Lyxose -> L-Xylulose  (cytosol)
   Genes: k141_1_211

114. L-xylulokinase, EC 2.7.1.53
   ATP + L-Xylulose -> ADP + H+ + L-Xylulose 5-phosphate  (cytosol)

115. L-xylulose 5-phosphate 3-epimerase, EC 5.-.-.-, 5.1.3.22
   L-Xylulose 5-phosphate -> L-Ribulose 5-phosphate  (cytosol)

116. Malate decarboxylating oxidoreductase (decarboxylating), EC 1.1.1.83
   D-Malate + Nicotinamide adenine dinucleotide -> CO2 + Nicotinamide adenine dinucleotide - reduced + Pyruvate  (cytosol)
   Genes: k141_89_6

117. D-mannonate hydrolyase, EC 4.2.1.8
   D-Mannonate -> 2-Dehydro-3-deoxy-D-gluconate + H2O  (cytosol)
   Genes: k141_11_78 or k141_57_136

118. 2-Oxobutanoate formate lyase, EC 2.3.1.54
   2-Oxobutanoate + Coenzyme A -> Formate + Propanoyl-CoA  (cytosol)
   Genes: k141_57_144 or k141_81_17 or (k141_57_144 and k141_57_145) or (k141_81_17 and k141_81_18)

119. Phosphoglycolate phosphatase, EC 3.1.3.18
   2-Phosphoglycolate + H2O -> Glycolate + Phosphate  (cytosol)
   Genes: k141_127_40 or k141_69_45 or k141_99_110

120. Phosphomannomutase, EC 5.4.2.8
   D-Mannose 1-phosphate <-> D-Mannose 6-phosphate  (cytosol)
   Genes: k141_126_37 or k141_38_115

121. Mannose 6-phosphate phosphatase
   H2O + D-Mannose 6-phosphate -> D-Mannose + Phosphate  (cytosol)
   Genes: k141_112_19 or k141_98_63

122. Hexokinase (D-mannose:ATP), EC 2.7.1.1, 2.7.1.7
   ATP + D-Mannose -> ADP + H+ + D-Mannose 6-phosphate  (cytosol)
   Genes: k141_113_17 or k141_86_3

123. Propane-1,2-diol:NADP+ 1-oxidoreductase, EC 1.1.1
   H+ + D-Lactaldehyde + Nicotinamide adenine dinucleotide phosphate - reduced -> (R)-Propane-1,2-diol + Nicotinamide adenine dinucleotide phosphate  (cytosol)
   Genes: k141_11_128

124. Phosphopentomutase, EC 5.4.2.2, 5.4.2.7
   Alpha-D-Ribose 1-phosphate <-> Alpha-D-Ribose 5-phosphate  (cytosol)
   Genes: k141_126_37 or k141_38_115

125. Ribose 5-phosphate phosphatase
   H2O + Alpha-D-Ribose 5-phosphate -> Phosphate + D-Ribose  (cytosol)
   Genes: k141_112_19 or k141_98_63

126. Ribokinase, EC 2.7.1.15
   ATP + D-Ribose -> ADP + H+ + Alpha-D-Ribose 5-phosphate  (cytosol)
   Genes: k141_122_44 or k141_122_45

127. L-rhamnose isomerase, EC 5.3.1.14
   L-Rhamnose <-> L-Rhamnulose  (cytosol)
   Genes: k141_1_211

128. Rhamnulokinase, EC 2.7.1.5
   ATP + L-Rhamnulose -> ADP + H+ + L-Rhamnulose 1-phosphate  (cytosol)
   Genes: k141_1_210

129. Sucrose hydrolyzing enzyme, EC 2.4.1.10, 2.4.1.4, 2.4.1.9, 3.2.1.10, 3.2.1.20, 3.2.1.26, 3.2.1.48
   H2O + Sucrose -> D-Fructose + D-Glucose  (cytosol)
   Genes: k141_50_5 or k141_59_5 or k141_96_5

130. Trehalose-6-phosphate hydrolase, EC 3.2.1.122, 3.2.1.93
   H2O + Alpha,alpha'-Trehalose 6-phosphate -> D-Glucose 6-phosphate + D-Glucose  (cytosol)
   Genes: k141_85_3 or k141_96_5

131. UDP-N-acetyl-D-glucosamine pyrophosphohydrolase (periplasm), EC 3.6.1.45
   H2O + UDP-N-acetyl-D-glucosamine -> N-Acetyl-D-glucosamine 1-phosphate + 2 H+ + UMP  (periplasm)
   Genes: k141_86_13

132. N-acetyl-D-glucosamine 1-phosphatase (periplasm), EC 3.1.3.10
   N-Acetyl-D-glucosamine 1-phosphate + H2O -> N-Acetyl-D-glucosamine + Phosphate  (periplasm)

133. UDPglucose 4-epimerase, EC 5.1.3.2
   UDPglucose <-> UDPgalactose  (cytosol)
   Genes: k141_124_109 or k141_124_180 or k141_67_12 or k141_67_172 or k141_70_66

134. Acyl-CoA dehydrogenase (pentanoyl-CoA)
   Flavin adenine dinucleotide oxidized + Pentanoyl-CoA <-> Flavin adenine dinucleotide reduced + Pent-2-enoyl-CoA  (cytosol)
   Genes: k141_89_56

135. Xylose isomerase, EC 5.3.1.5
   D-Xylose <-> D-Xylulose  (cytosol)
   Genes: k141_47_438

136. Xylulokinase, EC 2.7.1.17
   ATP + D-Xylulose -> ADP + H+ + D-Xylulose 5-phosphate  (cytosol)
   Genes: k141_127_149 or k141_129_2 or k141_47_439

137. Phenylacetate-CoA ligase, EC 6.2.1.30
   ATP + Coenzyme A + Phenylacetic acid -> AMP + Phenylacetyl-CoA + Diphosphate  (cytosol)
   Genes: k141_39_47

138. Phenylacetyl-CoA thioesterase
   H2O + Phenylacetyl-CoA -> Coenzyme A + H+ + Phenylacetic acid  (cytosol)